# De Novo Triacylglycerol Biosynthesis TG(16:0/14:0/22:5(7Z,10Z,13Z,16Z,19Z)) (SMP0017632, PW018507)

Organism: Homo sapiens
Category: Metabolic

## Summary
A triglyceride (TG, triacylglycerol, TAG, or triacylglyceride) is an ester derived from glycerol and three fatty acids. Triglycerides are the main constituents of body fat in humans and other animals, as well as vegetable fat. They are also present in the blood to enable the bidirectional transference of adipose fat and blood glucose from the liver, and are a major component of human skin oils. (Wikipedia) De novo biosynthesis of triglycerides is also known as the phosphatidic acid pathway, and it is mainly associated with the liver and adipose tissue. All membrane-localized enzymes are coloured dark green in the image. First, dihydroxyacetone phosphate (or glycerone phosphate) from glycolysis is used by the cytosolic enzyme glycerol-3-phosphate dehydrogenase [NAD(+)] to synthesize sn-glycerol 3-phosphate. Second, the mitochondrial outer membrane enzyme glycerol-3-phosphate acyltransferase esterifies an acyl-group to the sn-1 position of sn-glycerol 3-phosphate to form 1-acyl-sn-glycerol 3-phosphate (lysophosphatidic acid or LPA). The next three steps are localized to the endoplasmic reticulum membrane. The enzyme 1-acyl-sn-glycerol-3-phosphate acyltransferase converts LPA into phosphatidic acid (1,2-diacyl-sn-glycerol 3-phosphate) by esterifying an acyl-group to the sn-2 position of the glycerol backbone. Next, magnesium-dependent phosphatidate phosphatase catalyzes the conversion of phosphatidic acid into diacylglycerol. Last, the enzyme diacylglycerol O-acyltransferase synthesizes triacylglycerol from diacylglycerol and a fatty acyl-CoA.

## Reactions
1. NADH + Dihydroxyacetone phosphate + Hydrogen Ion => NAD + Glycerol 3-phosphate; catalysed by Glycerol-3-phosphate dehydrogenase [NAD(+)], cytoplasmic (GPD1)
2. Palmityl-CoA + Glycerol 3-phosphate => Coenzyme A + LPA(16:0/0:0); catalysed by Glycerol-3-phosphate acyltransferase 1, mitochondrial (GPAM)
3. LPA(16:0/0:0) + Tetradecanoyl-CoA => Coenzyme A + PA(16:0/14:0); catalysed by 1-acyl-sn-glycerol-3-phosphate acyltransferase alpha (AGPAT1)
4. Water + PA(16:0/14:0) => DG(16:0/14:0/0:0) + Phosphate; catalysed by Phosphatidate phosphatase LPIN1 (LPIN1)
5. DG(16:0/14:0/0:0) + Clupanodonoyl-CoA => Coenzyme A + TG(16:0/14:0/22:5(7Z,10Z,13Z,16Z,19Z)); catalysed by Diacylglycerol O-acyltransferase 1 (DGAT1)

## Linked pathways
Glycolysis via Dihydroxyacetone phosphate

## Proteins
Glycerol-3-phosphate acyltransferase 1, mitochondrial (GPAM, Q9HCL2); Glycerol-3-phosphate dehydrogenase [NAD(+)], cytoplasmic (GPD1, P21695); 1-acyl-sn-glycerol-3-phosphate acyltransferase alpha (AGPAT1, Q99943); Diacylglycerol O-acyltransferase 1 (DGAT1, O75907); Phosphatidate phosphatase LPIN1 (LPIN1, Q14693)

## Metabolites
Clupanodonoyl-CoA; Coenzyme A; DG(16:0/14:0/0:0); Dihydroxyacetone phosphate; Glycerol 3-phosphate; Hydrogen Ion; LPA(16:0/0:0); NAD; NADH; PA(16:0/14:0); Palmityl-CoA; Phosphate; TG(16:0/14:0/22:5(7Z,10Z,13Z,16Z,19Z)); Tetradecanoyl-CoA; Water

## References
PMID 18238778, PMID 21873652, PMID 16214399, PMID 8944226, PMID 24549054, PMID 7772607, PMID 14702039, PMID 17974005